One subsystem of filtered-Reactions.tbl (DriesClose/Validation-PaRMMoSaHN), a genome-scale metabolic model of an organism or community that the file does not name: 5 reactions and 1 gene.

1. acyl-CoA oxidase (octadecanoyl-CoA), peroxisomal, EC 1.3.3.6
   H+ + O2 + strcoa → H2O2 + (2E)-Octadecenoyl-CoA  (cytosol)
   Genes: BPNJPA_01080

2. acyl-CoA oxidase (hexadecanoyl-CoA), peroxisomal, EC 1.3.3.6
   O2 + Palmitoyl-CoA → H2O2 + (2E)-Hexadecenoyl-CoA  (cytosol)
   Genes: BPNJPA_01080

3. acyl-CoA oxidase, EC 1.3.3.6
   O2 + Myristoyl-CoA → H2O2 + (2E)-Tetradecenoyl-CoA  (cytosol)
   Genes: BPNJPA_01080

4. acyl-CoA oxidase (dodecanoyl-CoA), peroxisomal, EC 1.3.3.6
   O2 + Lauroyl-CoA → H2O2 + (2E)-Dodecenoyl-CoA  (cytosol)
   Genes: BPNJPA_01080

5. acyl-CoA oxidase (decanoyl-CoA), peroxisomal, EC 1.3.3.6
   O2 + Decanoyl-CoA → H2O2 + (2E)-Decenoyl-CoA  (cytosol)
   Genes: BPNJPA_01080

Subsystem: (4Z,7Z,10Z,13Z,16Z)-docosapentaenoate biosynthesis (6-desaturase)